One subsystem of Path2Models BMID000000140206, a genome-scale metabolic model of Cytophaga hutchinsonii (strain ATCC 33406 / NCIMB 9469): 14 reactions and 6 genes.
The model assigns no subsystems; reactions are grouped by the KEGG pathway of their KEGG reaction, so a group may be only a fragment of its pathway. Arrows are two-way because the pipeline did not curate directions.

reaction | equation | compartment | EC | gene rule | PMID
butanoyl-CoA:acetyl-CoA C-butanoyltransferase | CoA + 3-oxohexanoyl-CoA <=> acetyl-CoA(4-) + butanoyl-CoA | intracellular | 2.3.1.155, 2.3.1.16, 2.3.1.9 | CHU_1910 or CHU_3590 | -
Hexanoyl-CoA:acetyl-CoA C-acyltransferase | CoA + 3-oxooctanoyl-CoA <=> acetyl-CoA(4-) + hexanoyl-CoA | intracellular | 2.3.1.155, 2.3.1.16, 2.3.1.9 | CHU_3590 | -
Octanoyl-CoA:acetyl-CoA C-acyltransferase | CoA + 3-oxodecanoyl-CoA <=> acetyl-CoA(4-) + octanoyl-CoA(4-) | intracellular | 2.3.1.155, 2.3.1.16, 2.3.1.9 | CHU_3590 | -
Decanoyl-CoA:acetyl-CoA C-acyltransferase | CoA + 3-oxolauroyl-CoA <=> acetyl-CoA(4-) + decanoyl-CoA | intracellular | 2.3.1.155, 2.3.1.16, 2.3.1.9 | CHU_3590 | -
Lauroyl-CoA:acetyl-CoA C-acyltransferase | CoA + 3-oxotetradecanoyl-CoA <=> acetyl-CoA(4-) + lauroyl-CoA(4-) | intracellular | 2.3.1.155, 2.3.1.16, 2.3.1.9 | CHU_3590 | -
myristoyl-CoA:acetylCoA C-myristoyltransferase | CoA + 3-oxopalmitoyl-CoA(4-) <=> acetyl-CoA(4-) + myristoyl-CoA(4-) | intracellular | 2.3.1.155, 2.3.1.16, 2.3.1.9 | CHU_3590 | -
(S)-hydroxyhexanoyl-CoA:NAD+ oxidoreductase | H(+) + NADH(2-) + 3-oxohexanoyl-CoA <=> (S)-3-hydroxyhexanoyl-CoA + NAD(+) | intracellular | 1.1.1.211, 1.1.1.35 | CHU_3591 | -
(S)-hydroxyoctanoyl-CoA:NAD+ oxidoreductase | H(+) + NADH(2-) + 3-oxooctanoyl-CoA <=> (S)-3-hydroxyoctanoyl-CoA + NAD(+) | intracellular | 1.1.1.211, 1.1.1.35 | CHU_3591 | -
(S)-hydroxydecanoyl-CoA:NAD+ oxidoreductase | H(+) + NADH(2-) + 3-oxodecanoyl-CoA <=> (S)-3-hydroxydecanoyl-CoA + NAD(+) | intracellular | 1.1.1.211, 1.1.1.35 | CHU_3591 | -
(S)-Hydroxydecanoyl-CoA hydro-lyase | H2O + trans-dec-2-enoyl-CoA <=> (S)-3-hydroxydecanoyl-CoA | intracellular | 4.2.1.17, 4.2.1.74 | - | -
(S)-3-hydroxydodecanoyl-CoA:NAD+ oxidoreductase | H(+) + NADH(2-) + 3-oxolauroyl-CoA <=> (S)-3-hydroxylauroyl-CoA + NAD(+) | intracellular | 1.1.1.211, 1.1.1.35 | CHU_3591 | -
(S)-3-Hydroxytetradecanoyl-CoA:NAD+ oxidoreductase | H(+) + NADH(2-) + 3-oxotetradecanoyl-CoA <=> (S)-3-hydroxytetradecanoyl-CoA + NAD(+) | intracellular | 1.1.1.211, 1.1.1.35 | CHU_3591 | -
(S)-3-Hydroxyhexadecanoyl-CoA:NAD+ oxidoreductase | H(+) + NADH(2-) + 3-oxopalmitoyl-CoA(4-) <=> NAD(+) + (S)-3-hydroxypalmitoyl-CoA | intracellular | 1.1.1.211, 1.1.1.35 | CHU_3591 | -
Palmitoyl-CoA hydrolase | H2O + palmitoyl-CoA <=> H(+) + palmitate + CoA | intracellular | 3.1.2.2, 3.1.2.22 | CHU_3595 or MetaCyc_GJ83_1935_MONOMER or MetaCyc_GJ83_3018_MONOMER | -

Subsystem: Fatty acid elongation